# Cardiolipin Biosynthesis CL(i-14:0/i-15:0/i-17:0/18:2(9Z,11Z)) (SMP0062819, PW063775)

Organism: Homo sapiens
Category: Disease

## Summary
Cardiolipin (CL) is an important component of the inner mitochondrial membrane where it constitutes about 20% of the total lipid composition. It is essential for the optimal function of numerous enzymes that are involved in mitochondrial energy metabolism. (Wikipedia) Cardiolipin biosynthesis occurs mainly in the mitochondria, but there also exists an alternative synthesis route for CDP-diacylglycerol that takes place in the endoplasmic reticulum. This second route may supplement this pathway. All membrane-localized enzymes are coloured dark green in the image. First, dihydroxyacetone phosphate (or glycerone phosphate) from glycolysis is used by the cytosolic enzyme glycerol-3-phosphate dehydrogenase [NAD(+)] to synthesize sn-glycerol 3-phosphate. Second, the mitochondrial outer membrane enzyme glycerol-3-phosphate acyltransferase esterifies an acyl-group to the sn-1 position of sn-glycerol 3-phosphate to form 1-acyl-sn-glycerol 3-phosphate (lysophosphatidic acid or LPA). Third, the enzyme 1-acyl-sn-glycerol-3-phosphate acyltransferase converts LPA into phosphatidic acid (PA or 1,2-diacyl-sn-glycerol 3-phosphate) by esterifying an acyl-group to the sn-2 position of the glycerol backbone. PA is then transferred to the inner mitochondrial membrane to continue cardiolipin synthesis. Fourth, magnesium-dependent phosphatidate cytidylyltransferase catalyzes the conversion of PA into CDP-diacylglycerol. Fifth, CDP-diacylglycerol--glycerol-3-phosphate 3-phosphatidyltransferase synthesizes phosphatidylglycerophosphate (PGP). Sixth, phosphatidylglycerophosphatase and protein-tyrosine phosphatase dephosphorylates PGP to form phosphatidylglycerol (PG). Last, cardiolipin synthase catalyzes the synthesis of cardiolipin by transferring a phosphatidyl group from a second CDP-diacylglycerol to PG. It requires a divalent metal cation cofactor. Newly synthesized cardiolipins undergo remodeling, a process carried out by the enzyme tafazzin. A mutated tafazzin gene disrupts this post-synthetic remodeling and causes Barth syndrome (BTHS), an X-linked human disease (PMID: 16973164). BTHS patients seem to lack acyl specificity and consequently, many potential cardiolipin species can exist (PMID: 16226238).

## Reactions and transport
1. NADH + Dihydroxyacetone phosphate + Hydrogen Ion => NAD + Glycerol 3-phosphate; catalysed by Glycerol-3-phosphate dehydrogenase [NAD(+)], cytoplasmic (GPD1)
2. Isotetradecanoyl-CoA + Glycerol 3-phosphate => Coenzyme A + LPA(i-14:0/0:0); catalysed by Glycerol-3-phosphate acyltransferase 1, mitochondrial (GPAM)
3. LPA(i-14:0/0:0) + Isopentadecanoyl-CoA => Coenzyme A + PA(i-14:0/i-15:0); catalysed by 1-acyl-sn-glycerol-3-phosphate acyltransferase epsilon (AGPAT5)
4. Cytidine triphosphate + PA(i-14:0/i-15:0) => CDP-DG(i-14:0/i-15:0) + Pyrophosphate; catalysed by Phosphatidate cytidylyltransferase 2 (CDS2); EC 2.7.7.41
5. CDP-DG(i-14:0/i-15:0) + Glycerol 3-phosphate => PGP(i-14:0/i-15:0) + Cytidine monophosphate; catalysed by CDP-diacylglycerol--glycerol-3-phosphate 3-phosphatidyltransferase, mitochondrial (PGS1); EC 2.7.8.5
6. PGP(i-14:0/i-15:0) + Water => PG(i-14:0/i-15:0) + Phosphate; catalysed by Phosphatidylglycerophosphatase and protein-tyrosine phosphatase 1 (PTPMT1)
7. CDP-DG(i-17:0/18:2(9Z,11Z)) + PG(i-14:0/i-15:0) => Cytidine monophosphate + CL(i-14:0/i-15:0/i-17:0/18:2(9Z,11Z)); catalysed by Cardiolipin synthase (CRLS1)

## Linked pathways
Glycolysis via Dihydroxyacetone phosphate

## Proteins
Phosphatidate cytidylyltransferase 2 (CDS2, O95674); Cardiolipin synthase (CRLS1, Q9UJA2); CDP-diacylglycerol--glycerol-3-phosphate 3-phosphatidyltransferase, mitochondrial (PGS1, Q32NB8); Glycerol-3-phosphate acyltransferase 1, mitochondrial (GPAM, Q9HCL2); Glycerol-3-phosphate dehydrogenase [NAD(+)], cytoplasmic (GPD1, P21695); Phosphatidylglycerophosphatase and protein-tyrosine phosphatase 1 (PTPMT1, Q8WUK0); 1-acyl-sn-glycerol-3-phosphate acyltransferase epsilon (AGPAT5, Q9NUQ2)

## Metabolites
CDP-DG(i-14:0/i-15:0); CDP-DG(i-17:0/18:2(9Z,11Z)); CL(i-14:0/i-15:0/i-17:0/18:2(9Z,11Z)); Coenzyme A; Cytidine monophosphate; Cytidine triphosphate; Dihydroxyacetone phosphate; Glycerol 3-phosphate; Hydrogen Ion; Isopentadecanoyl-CoA; Isotetradecanoyl-CoA; LPA(i-14:0/0:0); NAD; NADH; PA(i-14:0/i-15:0); PG(i-14:0/i-15:0); PGP(i-14:0/i-15:0); Phosphate; Pyrophosphate; Water

## References
PMID 16678169, PMID 21173190, PMID 22409430, PMID 18238778, PMID 16460752, PMID 24549054, PMID 7772607, PMID 14702039, PMID 17974005